Primary bile acid biosynthesis in Lactobacillus acidophilus
Subsystem of Lactobacillus acidophilus strain P2 (Tjmoutinho/Lactobacillus), a genome-scale metabolic model of Lactobacillus acidophilus. It holds 4 reactions and 2 genes.
The model file names no subsystems; reactions are grouped by the subsystem or pathway that their identifiers have in BiGG, VMH, KEGG or MetaCyc, so a group may be only a fragment of its pathway.

1. chenodeoxycholoyltaurine amidohydrolase, EC 3.5.1.24, 3.5.1.74
   H2O + Taurochenodeoxycholate <=> Taurine + Chenodiol  (cytosol)
   Genes: 1579__SBML_DOTUSBML_DOT__peg_._1630 or 1579__SBML_DOTUSBML_DOT__peg_._1845

2. Taurocholate amidohydrolase, EC 3.5.1.24
   H2O + Taurocholate <=> Taurine + Cholate  (cytosol)
   Genes: 1579__SBML_DOTUSBML_DOT__peg_._1630 or 1579__SBML_DOTUSBML_DOT__peg_._1845

3. Glycocholate amidohydrolase, EC 3.5.1.24
   H2O + Glycocholate <=> Glycine + Cholate  (cytosol)
   Genes: 1579__SBML_DOTUSBML_DOT__peg_._1630 or 1579__SBML_DOTUSBML_DOT__peg_._1845

4. Glycochenodeoxycholate amidohydrolase, EC 3.5.1.24
   H2O + Glycochenodeoxycholate <=> Glycine + Chenodiol  (cytosol)
   Genes: 1579__SBML_DOTUSBML_DOT__peg_._1630 or 1579__SBML_DOTUSBML_DOT__peg_._1845

Genes: 1579__SBML_DOTUSBML_DOT__peg_._1630, 1579__SBML_DOTUSBML_DOT__peg_._1845